# Cardiolipin Biosynthesis CL(i-13:0/14:0/i-15:0/24:0) (PW316327)

Organism: Mus musculus
Category: Metabolic
Propagated by homology from PW233275

## Description
Cardiolipin (CL) is an important component of the inner mitochondrial membrane where it constitutes about 20% of the total lipid composition. It is essential for the optimal function of numerous enzymes that are involved in mitochondrial energy metabolism (Wikipedia). Cardiolipin biosynthesis occurs mainly in the mitochondria, but there also exists an alternative synthesis route for CDP-diacylglycerol that takes place in the endoplasmic reticulum. This second route may supplement this pathway. All membrane-localized enzymes are coloured dark green in the image. First, dihydroxyacetone phosphate (or glycerone phosphate) from glycolysis is used by the cytosolic enzyme glycerol-3-phosphate dehydrogenase [NAD(+)] to synthesize sn-glycerol 3-phosphate. Second, the mitochondrial outer membrane enzyme glycerol-3-phosphate acyltransferase esterifies an acyl-group to the sn-1 position of sn-glycerol 3-phosphate to form 1-acyl-sn-glycerol 3-phosphate (lysophosphatidic acid or LPA). Third, the enzyme 1-acyl-sn-glycerol-3-phosphate acyltransferase converts LPA into phosphatidic acid (PA or 1,2-diacyl-sn-glycerol 3-phosphate) by esterifying an acyl-group to the sn-2 position of the glycerol backbone. PA is then transferred to the inner mitochondrial membrane to continue cardiolipin synthesis. Fourth, magnesium-dependent phosphatidate cytidylyltransferase catalyzes the conversion of PA into CDP-diacylglycerol. Fifth, CDP-diacylglycerol--glycerol-3-phosphate 3-phosphatidyltransferase synthesizes phosphatidylglycerophosphate (PGP). Sixth, phosphatidylglycerophosphatase and protein-tyrosine phosphatase dephosphorylates PGP to form phosphatidylglycerol (PG). Last, cardiolipin synthase catalyzes the synthesis of cardiolipin by transferring a phosphatidyl group from a second CDP-diacylglycerol to PG. It requires a divalent metal cation cofactor.

## Proteins
Glycerol-3-phosphate dehydrogenase [NAD(+)], cytoplasmic (Gpd1, P13707); Glycerol-3-phosphate dehydrogenase [NAD(+)], cytoplasmic (Gpd1, Q5DTS5); 1-Acyl-sn-glycerol-3-phosphate acyltransferase epsilon (Agpat5, Q9D1E8); 1-acyl-sn-glycerol-3-phosphate acyltransferase epsilon (Agpat5, Q8CGN6); Phosphatidate cytidylyltransferase 2 (Cds2, Q99L43); Phosphatidate cytidylyltransferase 2 (Cds2, Q6NSU1); CDP-diacylglycerol--glycerol-3-phosphate 3-phosphatidyltransferase, mitochondrial (Pgs1, Q8BHF7); CDP-diacylglycerol--glycerol-3-phosphate 3-phosphatidyltransferase, mitochondrial (Pgs1, Q8R4R7); Phosphatidylglycerophosphatase and protein-tyrosine phosphatase 1 (Ptpmt1, Q66GT5); Phosphatidylglycerophosphatase and protein-tyrosine phosphatase 1 (Ptpmt1, Q9D622); Glycerol-3-phosphate acyltransferase; Cardiolipin synthase

## Genes in the diagram
Gpam, Crls1

## Metabolites
Coenzyme A; Cytidine monophosphate; Cytidine triphosphate; Dihydroxyacetone phosphate; Glycerol 3-phosphate; Hydrogen Ion; Isotridecanoyl-CoA; LysoPA(i-13:0/0:0); NAD; NADH; PG(16:0/16:0); Phosphate; Pyrophosphate; Tetradecanoyl-CoA ; Water

## Reactions among these elements
1. Dihydroxyacetone phosphate + NADH => Glycerol 3-phosphate + NAD; catalysed by Glycerol-3-phosphate dehydrogenase [NAD(+)], cytoplasmic (Gpd1)
2. Isotridecanoyl-CoA + Glycerol 3-phosphate => Coenzyme A + LysoPA(i-13:0/0:0); catalysed by Glycerol-3-phosphate acyltransferase